EMBL GEMs Clostridium bolteae 90A9: Methylglyoxal Metabolism
Organism: Clostridium bolteae 90A9
6 reactions and 10 genes.
The model file names no subsystems; reactions are grouped by the subsystem or pathway that their identifiers have in BiGG, VMH, KEGG or MetaCyc, so a group may be only a fragment of its pathway.

- Dihydroxyacetone phosphate -> Methylglyoxal + Phosphate in the cytosol. Methylglyoxal synthase (EC 4.2.3.3), encoded by mgsA [WP_002567726_1] or HMPREF1085_RS19190 [WP_002568948_1] or HMPREF1085_RS08780 [WP_002575075_1] (can also be spontaneous).
- H+ + Methylglyoxal + NADPH -> Acetol + NADP+ in the cytosol. Aldose reductase (methylglyoxal) (EC 1.1.1.-), encoded by HMPREF1085_RS23315 [WP_002577389_1].
- H+ + Methylglyoxal + NADH -> D-Lactaldehyde + NAD+ in the cytosol. D-Lactaldehyde:NAD+ 1-oxidoreductase (EC 1.1.1.79), encoded by HMPREF1085_RS22250 [WP_002577239_1].
- H+ + D-Lactaldehyde + NADH <-> (R)-Propane-1,2-diol + NAD+ in the cytosol. Lacaldehyde reductase (R-propane-1,2-diol forming) (EC 1.1.1.77), encoded by fucO [WP_002575771_1].
- Reduced glutathione + Methylglyoxal -> (R)-S-Lactoylglutathione in the cytosol. Lactoylglutathione lyase (EC 4.4.1.5), encoded by HMPREF1085_RS07470 [WP_002564519_1] or gloA2 [WP_002568297_1].
- H2O + (R)-S-Lactoylglutathione -> Reduced glutathione + H+ + D-Lactate in the cytosol. Hydroxyacylglutathione hydrolase (EC 3.1.2.6), encoded by HMPREF1085_RS16040 [WP_002576288_1] or HMPREF1085_RS19570 [WP_002576835_1].

Genes: HMPREF1085_RS23315, HMPREF1085_RS16040, HMPREF1085_RS19570, HMPREF1085_RS22250, fucO, HMPREF1085_RS07470, gloA2, mgsA, HMPREF1085_RS19190, HMPREF1085_RS08780